One subsystem of Shewanella frigidimarina NCIMB 400 (ModelSEED/ProjectNotebooks), a genome-scale metabolic model of Shewanella frigidimarina NCIMB 400: 19 reactions and 24 genes.
The model file names no subsystems; reactions are grouped by the subsystem or pathway that their identifiers have in BiGG, VMH, KEGG or MetaCyc, so a group may be only a fragment of its pathway.

- 1-Pyrroline-5-carboxylate + 2 H2O + NAD <-> L-Glutamate + NADH + H+ in the cytosol. L-1-Pyrroline-5-carboxylate:NAD+ oxidoreductase (EC 1.5.1.12), encoded by peg_543.
- D-fructose-6-phosphate + L-Glutamine <-> L-Glutamate + D-Glucosamine phosphate in the cytosol. L-Glutamine:D-fructose-6-phosphate aminotransferase (hexose (EC 2.6.1.16), encoded by peg_3850.
- 2-Oxoglutarate + GABA <-> L-Glutamate + 4-Oxobutanoate in the cytosol. 4-Aminobutanoate:2-oxoglutarate aminotransferase (EC 2.6.1.19), encoded by peg_2891 or peg_2884.
- L-Glutamate + H+ -> CO2 + GABA in the cytosol. L-Glutamate 1-carboxy-lyase (EC 4.1.1.15), encoded by peg_2537.
- L-Glutamate + H2O + NAD <-> NH3 + 2-Oxoglutarate + NADH + H+ in the cytosol. L-Glutamate:NAD+ oxidoreductase (deaminating) (EC 1.4.1.2, 1.4.1.3, 1.4.1.4), encoded by peg_2150.
- 2-Oxoglutarate + L-Aspartate <-> L-Glutamate + Oxaloacetate in the cytosol. L-Aspartate:2-oxoglutarate aminotransferase (EC 2.6.1.1), encoded by peg_2058 or peg_1956.
- NH3 + L-Glutamate + ATP -> Phosphate + ADP + L-Glutamine + H+ in the cytosol. L-Glutamate:ammonia ligase (ADP-forming) (EC 6.3.1.2), encoded by peg_310.
- H2O + L-Glutamine -> NH3 + L-Glutamate in the cytosol. L-Glutamine amidohydrolase (EC 3.5.1.2, 3.5.1.38, 6.3.5.4), encoded by peg_2756.
- 2 L-Glutamate + NADP <-> 2-Oxoglutarate + NADPH + L-Glutamine + H+ in the cytosol. L-Glutamate:NADP+ oxidoreductase (transaminating) (EC 1.4.1.13), encoded by peg_2833 and peg_2832.
- H2O + L-Aspartate + ATP + L-Glutamine -> L-Glutamate + PPi + L-Asparagine + AMP in the cytosol. L-aspartate:L-glutamine amido-ligase (AMP-forming) (EC 6.3.5.4), encoded by peg_1547.
- H2O + L-Asparagine -> NH3 + L-Aspartate in the cytosol. L-Asparagine amidohydrolase (EC 3.5.1.1, 3.5.1.38), encoded by peg_2077 or peg_651 or peg_648.
- L-Aspartate + ATP + Citrulline <-> PPi + L-Argininosuccinate + AMP in the cytosol. L-Citrulline:L-aspartate ligase (AMP-forming) (EC 6.3.4.5), encoded by peg_190.
- L-Argininosuccinate <-> L-Arginine + Fumarate in the cytosol. N-(L-Argininosuccinate) arginie-lyase (EC 4.3.2.1), encoded by peg_191.
- L-Aspartate <-> NH3 + Fumarate in the cytosol. L-Aspartate ammonia-lyase (EC 3.5.1.38, 4.3.1.1), encoded by peg_647.
- H2O + L-Aspartate + O2 -> NH3 + Oxaloacetate + H2O2 in the cytosol. L-Aspartic acid:oxygen oxidoreductase (deaminating) (EC 1.4.3.16, 1.4.3.2), encoded by peg_2819.
- H2O + NAD + 4-Oxobutanoate <-> NADH + Succinate + 2 H+ in the cytosol. Succinate-semialdehyde:NAD+ oxidoreductase (EC 1.2.1.16, 1.2.1.24), encoded by peg_1963.
- H2O + NADP + 4-Oxobutanoate <-> NADPH + Succinate + 2 H+ in the cytosol. Succinate-semialdehyde:NADP+ oxidoreductase (EC 1.2.1.16, 1.2.1.79), encoded by peg_2885 or peg_1963.
- L-Alanine + Glyoxalate <-> Pyruvate + Glycine in the cytosol. L-Alanine:glyoxylate aminotransferase (EC 2.6.1.44), encoded by peg_408.
- H2O + NAD + L-Alanine <-> NH3 + Pyruvate + NADH + H+ in the cytosol. L-Alanine:NAD+ oxidoreductase (deaminating) (EC 1.4.1.1), encoded by peg_1729.

Subsystem: Alanine, aspartate and glutamate metabolism